Pathway: Microbial metabolism in diverse environments - Thermotoga sp. Cell2
KEGG pathway thz01120
Organism: Thermotoga sp. Cell2 (Prokaryotes > Bacteria > Thermotogota > Thermotoga)
Genes are placed on KEGG's reference pathway by orthology. The organism may not use every step.
Only part of this genome's gene assignments is listed here.
Class: Pathway map

## Pentose phosphate pathway (Pentose phosphate cycle) (module M00004, complete in this genome)
1) beta-D-Glucose 6-phosphate <=> D-Glucono-1,5-lactone 6-phosphate. beta-D-Glucose 6-phosphate + NADP+ <=> D-Glucono-1,5-lactone 6-phosphate + NADPH + H+ (R02736, EC 1.1.1.363, 1.1.1.49). Catalysed by glucose-6-phosphate 1-dehydrogenase: CELL2_08305. Alternatively: beta-D-Glucose 6-phosphate + NAD+ <=> D-Glucono-1,5-lactone 6-phosphate + NADH + H+ (R10907, EC 1.1.1.363). Catalysed by glucose-6-phosphate 1-dehydrogenase: CELL2_08305.
2) D-Glucono-1,5-lactone 6-phosphate <=> 6-Phospho-D-gluconate. D-Glucono-1,5-lactone 6-phosphate + H2O <=> 6-Phospho-D-gluconate (R02035, EC 3.1.1.31). Catalysed by 6-phosphogluconolactonase: CELL2_08310.
3) 6-Phospho-D-gluconate <=> D-Ribulose 5-phosphate. 6-Phospho-D-gluconate + NADP+ <=> D-Ribulose 5-phosphate + CO2 + NADPH + H+ (R01528, EC 1.1.1.44). Catalysed by 6-phosphogluconate dehydrogenase: CELL2_02595. Alternatively: 6-Phospho-D-gluconate + NAD+ <=> D-Ribulose 5-phosphate + CO2 + NADH + H+ (R10221, EC 1.1.1.343). Catalysed by 6-phosphogluconate dehydrogenase: CELL2_02595.
4) D-Ribulose 5-phosphate <=> D-Xylulose 5-phosphate (R01529, EC 5.1.3.1). Catalysed by ribulose-phosphate 3-epimerase: CELL2_05655.
5) From the product of step 3: D-Ribulose 5-phosphate <=> D-Ribose 5-phosphate. D-Ribose 5-phosphate <=> D-Ribulose 5-phosphate (R01056, EC 5.3.1.6). Catalysed by ribose 5-phosphate isomerase B: CELL2_08660.
6) D-Ribose 5-phosphate + D-Xylulose 5-phosphate <=> Sedoheptulose 7-phosphate + D-Glyceraldehyde 3-phosphate. Sedoheptulose 7-phosphate + D-Glyceraldehyde 3-phosphate <=> D-Ribose 5-phosphate + D-Xylulose 5-phosphate (R01641, EC 2.2.1.1). Catalysed by transketolase: CELL2_05410.
7) Sedoheptulose 7-phosphate + D-Glyceraldehyde 3-phosphate <=> D-Erythrose 4-phosphate + D-Fructose 6-phosphate (R08575, EC 2.2.1.2). Catalysed by transaldolase: CELL2_03275.
8) D-Erythrose 4-phosphate + D-Xylulose 5-phosphate <=> D-Fructose 6-phosphate + D-Glyceraldehyde 3-phosphate. D-Fructose 6-phosphate + D-Glyceraldehyde 3-phosphate <=> D-Erythrose 4-phosphate + D-Xylulose 5-phosphate (R01067, EC 2.2.1.1). Catalysed by transketolase: CELL2_05410.
9) D-Fructose 6-phosphate <=> alpha-D-Glucose 6-phosphate. alpha-D-Glucose 6-phosphate <=> D-Fructose 6-phosphate (R13199, EC 5.3.1.9). Catalysed by glucose-6-phosphate isomerase: CELL2_07290.
10) alpha-D-Glucose 6-phosphate <=> beta-D-Glucose 6-phosphate (R02739, EC 5.3.1.9). Catalysed by glucose-6-phosphate isomerase: CELL2_07290.

## Phosphate acetyltransferase-acetate kinase pathway, acetyl-CoA => acetate (module M00579, complete in this genome)
1) Acetyl-CoA <=> Acetyl phosphate. Acetyl-CoA + Orthophosphate <=> CoA + Acetyl phosphate (R00230, EC 2.3.1.8). Catalysed by phosphate acetyltransferase: CELL2_08410; putative phosphotransacetylase: CELL2_02865.
2) Acetyl phosphate <=> Acetate. ATP + Acetate <=> ADP + Acetyl phosphate (R00315, EC 2.7.2.1). Catalysed by acetate kinase: CELL2_03385.

## Reductive pentose phosphate cycle (Calvin cycle) (module M00165, partly present)
1) CO2 + D-Ribulose 1,5-bisphosphate <=> 3-Phospho-D-glycerate. Reaction R00024.
2) 3-Phospho-D-glycerate <=> 3-Phospho-D-glyceroyl phosphate. ATP + 3-Phospho-D-glycerate <=> ADP + 3-Phospho-D-glyceroyl phosphate (R01512, EC 2.7.2.3). Catalysed by phosphoglycerate kinase: CELL2_01255.
3) 3-Phospho-D-glyceroyl phosphate <=> D-Glyceraldehyde 3-phosphate. D-Glyceraldehyde 3-phosphate + Orthophosphate + NAD+ <=> 3-Phospho-D-glyceroyl phosphate + NADH + H+ (R01061, EC 1.2.1.12). Catalysed by glyceraldehyde 3-phosphate dehydrogenase (phosphorylating): CELL2_01260.
4) D-Glyceraldehyde 3-phosphate <=> Glycerone phosphate (R01015, EC 5.3.1.1). Catalysed by triosephosphate isomerase (TIM): CELL2_01250.
5) D-Glyceraldehyde 3-phosphate + Glycerone phosphate <=> D-Fructose 1,6-bisphosphate. D-Fructose 1,6-bisphosphate <=> Glycerone phosphate + D-Glyceraldehyde 3-phosphate (R01068, EC 4.1.2.13). Catalysed by fructose-bisphosphate aldolase, class II: CELL2_03390; fructose-bisphosphate aldolase, class I: CELL2_03250.
6) D-Fructose 1,6-bisphosphate <=> D-Fructose 6-phosphate. Reaction R00762.
7) D-Fructose 6-phosphate + D-Glyceraldehyde 3-phosphate <=> D-Erythrose 4-phosphate + D-Xylulose 5-phosphate. Reaction R01067 (CELL2_05410), as in step 8 of module M00004.
8) D-Erythrose 4-phosphate + Glycerone phosphate <=> Sedoheptulose 1,7-bisphosphate. Sedoheptulose 1,7-bisphosphate <=> Glycerone phosphate + D-Erythrose 4-phosphate (R01829, EC 4.1.2.13). Catalysed by fructose-bisphosphate aldolase, class II: CELL2_03390; fructose-bisphosphate aldolase, class I: CELL2_03250.
9) From the product of step 7: D-Erythrose 4-phosphate + D-Fructose 6-phosphate <=> Sedoheptulose 7-phosphate + D-Glyceraldehyde 3-phosphate. Reaction R08575 (CELL2_03275), as in step 7 of module M00004.
10) From the product of step 8: Sedoheptulose 1,7-bisphosphate <=> Sedoheptulose 7-phosphate. Reaction R01845.
11) Sedoheptulose 7-phosphate + D-Glyceraldehyde 3-phosphate <=> D-Ribose 5-phosphate + D-Xylulose 5-phosphate. Reaction R01641 (CELL2_05410), as in step 6 of module M00004.
12) D-Ribose 5-phosphate <=> D-Ribulose 5-phosphate. Reaction R01056 (CELL2_08660), as in step 5 of module M00004.
13) From the product of step 11: D-Xylulose 5-phosphate <=> D-Ribulose 5-phosphate. Reaction R01529 (CELL2_05655), as in step 4 of module M00004.
14) D-Ribulose 5-phosphate <=> D-Ribulose 1,5-bisphosphate. Reaction R01523.

## Semi-phosphorylative Entner-Doudoroff pathway, gluconate => glycerate-3P (module M00308, partly present)
1) D-Gluconic acid <=> 2-Dehydro-3-deoxy-D-gluconate. Reaction R01538.
2) 2-Dehydro-3-deoxy-D-gluconate <=> 2-Dehydro-3-deoxy-6-phospho-D-gluconate. ATP + 2-Dehydro-3-deoxy-D-gluconate <=> ADP + 2-Dehydro-3-deoxy-6-phospho-D-gluconate (R01541, EC 2.7.1.45). Catalysed by 2-dehydro-3-deoxygluconokinase: CELL2_04445.
3) 2-Dehydro-3-deoxy-6-phospho-D-gluconate <=> D-Glyceraldehyde 3-phosphate + Pyruvate (R05605, EC 4.1.2.14). Catalysed by 2-dehydro-3-deoxyphosphogluconate aldolase / (4S)-4-hydroxy-2-oxoglutarate aldolase: CELL2_04450.
4) D-Glyceraldehyde 3-phosphate <=> 3-Phospho-D-glyceroyl phosphate. Reaction R01061 (CELL2_01260), as in step 3 of module M00165.
5) 3-Phospho-D-glyceroyl phosphate <=> 3-Phospho-D-glycerate. Reaction R01512 (CELL2_01255), as in step 2 of module M00165.

## Further reactions
  Fumarate <=> (S)-Malate. (S)-Malate <=> Fumarate + H2O (R01082, EC 4.2.1.2). Catalysed by fumarate hydratase subunit alpha: CELL2_02065; fumarate hydratase subunit beta: CELL2_02060.
  Acetyl-CoA <=> Pyruvate. 2 Reduced ferredoxin + Acetyl-CoA + CO2 + 2 H+ <=> 2 Oxidized ferredoxin + Pyruvate + CoA (R01196, EC 1.2.7.1, 1.2.7.11). Catalysed by pyruvate ferredoxin oxidoreductase alpha subunit: CELL2_04705; pyruvate ferredoxin oxidoreductase beta subunit: CELL2_04700; pyruvate ferredoxin oxidoreductase delta subunit: CELL2_04710; pyruvate ferredoxin oxidoreductase gamma subunit: CELL2_04715; 2-oxoglutarate/2-oxoacid ferredoxin oxidoreductase subunit alpha: CELL2_00260, CELL2_05430; 2-oxoglutarate/2-oxoacid ferredoxin oxidoreductase subunit beta: CELL2_02720, CELL2_05425, CELL2_08245.
  Pyruvate <=> Phosphoenolpyruvate. ATP + Pyruvate + Orthophosphate <=> AMP + Phosphoenolpyruvate + Diphosphate (R00206, EC 2.7.9.1). Catalysed by pyruvate, orthophosphate dikinase: CELL2_03395.
  Succinyl-CoA <=> 2-Oxoglutarate. 2 Reduced ferredoxin + Succinyl-CoA + CO2 + 2 H+ <=> 2 Oxidized ferredoxin + 2-Oxoglutarate + CoA (R01197, EC 1.2.7.11, 1.2.7.3). Catalysed by 2-oxoglutarate/2-oxoacid ferredoxin oxidoreductase subunit alpha: CELL2_00260, CELL2_05430; 2-oxoglutarate/2-oxoacid ferredoxin oxidoreductase subunit beta: CELL2_02720, CELL2_05425, CELL2_08245; 2-oxoglutarate ferredoxin oxidoreductase subunit delta: CELL2_00255, CELL2_05435; 2-oxoglutarate ferredoxin oxidoreductase subunit gamma: CELL2_02715, CELL2_05420.
  2-Oxoglutarate <=> Isocitrate. Isocitrate + NADP+ <=> 2-Oxoglutarate + CO2 + NADPH + H+ (R00267, EC 1.1.1.42). Catalysed by isocitrate dehydrogenase: CELL2_08340.
  Oxaloacetate + Acetyl-CoA <=> Citrate. Citrate + CoA <=> Acetyl-CoA + H2O + Oxaloacetate (R00351, EC 2.3.3.1). Catalysed by citrate synthase: CELL2_03305.
  Isocitrate <=> Oxalosuccinate. Isocitrate + NADP+ <=> Oxalosuccinate + NADPH + H+ (R01899, EC 1.1.1.42). Catalysed by isocitrate dehydrogenase: CELL2_08340.
  Oxalosuccinate <=> 2-Oxoglutarate. Oxalosuccinate <=> 2-Oxoglutarate + CO2 (R00268, EC 1.1.1.42). Catalysed by isocitrate dehydrogenase: CELL2_08340.
  2-Oxoglutarate <=> L-Glutamate. L-Glutamate + NADP+ + H2O <=> 2-Oxoglutarate + Ammonia + NADPH + H+ (R00248, EC 1.4.1.13, 1.4.1.3). Catalysed by glutamate dehydrogenase (NAD(P)+): CELL2_08975; glutamate synthase (NADPH) small chain: CELL2_06060, CELL2_08015.
  Glycine <=> L-Serine. 5,10-Methylenetetrahydrofolate + Glycine + H2O <=> Tetrahydrofolate + L-Serine (R00945, EC 2.1.2.1). Catalysed by glycine hydroxymethyltransferase: glyA (CELL2_01090).
  D-Glycerate <=> 2-Phospho-D-glycerate. D-Glycerate + ATP <=> 2-Phospho-D-glycerate + ADP (R08572, EC 2.7.1.165). Catalysed by glycerate 2-kinase: CELL2_06350.
  2-Phospho-D-glycerate <=> Phosphoenolpyruvate. 2-Phospho-D-glycerate <=> Phosphoenolpyruvate + H2O (R00658, EC 4.2.1.11). Catalysed by enolase 1/2/3: eno (CELL2_00265).
  Formate + Tetrahydrofolate <=> 10-Formyltetrahydrofolate. Tetrahydrofolate + Formate + ATP <=> ADP + Orthophosphate + 10-Formyltetrahydrofolate (R00943, EC 6.3.4.3). Catalysed by formate--tetrahydrofolate ligase: CELL2_05390.
  10-Formyltetrahydrofolate <=> 5,10-Methenyltetrahydrofolate. 5,10-Methenyltetrahydrofolate + H2O <=> 10-Formyltetrahydrofolate + H+ (R01655, EC 3.5.4.9). Catalysed by methylenetetrahydrofolate dehydrogenase (NADP+) / methenyltetrahydrofolate cyclohydrolase: CELL2_05385.
  5,10-Methenyltetrahydrofolate <=> 5,10-Methylenetetrahydrofolate. 5,10-Methylenetetrahydrofolate + NADP+ <=> 5,10-Methenyltetrahydrofolate + NADPH (R01220, EC 1.5.1.5). Catalysed by methylenetetrahydrofolate dehydrogenase (NADP+) / methenyltetrahydrofolate cyclohydrolase: CELL2_05385.
  (2R)-O-Phospho-3-sulfolactate <=> (2R)-3-Sulfolactate. (2R)-O-Phospho-3-sulfolactate + H2O <=> (2R)-3-Sulfolactate + Orthophosphate (R05789, EC 3.1.3.71). Catalysed by 2-phosphosulfolactate phosphatase: CELL2_00685.
  L-Aspartate <=> 4-Phospho-L-aspartate. ATP + L-Aspartate <=> ADP + 4-Phospho-L-aspartate (R00480, EC 2.7.2.4). Catalysed by aspartate kinase: CELL2_06640; bifunctional aspartokinase / homoserine dehydrogenase 1: CELL2_02025.
  4-Phospho-L-aspartate <=> L-Aspartate 4-semialdehyde. L-Aspartate 4-semialdehyde + Orthophosphate + NADP+ <=> 4-Phospho-L-aspartate + NADPH + H+ (R02291, EC 1.2.1.11). Catalysed by aspartate-semialdehyde dehydrogenase: CELL2_06615.
  L-Ribulose 5-phosphate <=> D-Xylulose 5-phosphate (R05850, EC 5.1.3.4). Catalysed by L-ribulose-5-phosphate 4-epimerase: CELL2_03340.
  D-Galacturonate <=> D-Tagaturonate (R01983, EC 5.3.1.12). Catalysed by glucuronate isomerase: CELL2_04460.
  D-Fructose 6-phosphate <=> D-Fructose 1,6-bisphosphate. ATP + D-Fructose 6-phosphate <=> ADP + D-Fructose 1,6-bisphosphate (R00756, EC 2.7.1.11). Catalysed by 6-phosphofructokinase 1: CELL2_03715; ATP-dependent phosphofructokinase / diphosphate-dependent phosphofructokinase: CELL2_03310.
  Pyruvate <=> Phosphoenolpyruvate. ATP + Pyruvate <=> ADP + Phosphoenolpyruvate (R00200, EC 2.7.1.40). Catalysed by pyruvate kinase: CELL2_03720.
  Pyruvate <=> Acetyl-CoA. Pyruvate + CoA + NAD+ <=> Acetyl-CoA + CO2 + NADH + H+ (R00209, EC 1.2.1.104). Catalysed by dihydrolipoyl dehydrogenase: CELL2_02810.
  L-Glutamate <=> L-Glutamine. 2 L-Glutamate + NADP+ <=> L-Glutamine + 2-Oxoglutarate + NADPH + H+ (R00114, EC 1.4.1.13). Catalysed by glutamate synthase (NADPH) small chain: CELL2_06060, CELL2_08015.
  L-Glutamate <=> 2-Oxoglutarate. L-Glutamate + NAD+ + H2O <=> 2-Oxoglutarate + Ammonia + NADH + H+ (R00243, EC 1.4.1.3). Catalysed by glutamate dehydrogenase (NAD(P)+): CELL2_08975.
  2-Oxoglutarate <=> Succinyl-CoA. 2-Oxoglutarate + CoA + NAD+ <=> Succinyl-CoA + CO2 + NADH + H+ (R08549, EC 1.2.1.105). Catalysed by dihydrolipoyl dehydrogenase: CELL2_02810.
  L-Glutamate <=> L-Glutamyl-tRNA(Glu). tRNA(Glu) + L-Glutamate + ATP <=> L-Glutamyl-tRNA(Glu) + Diphosphate + AMP (R05578, EC 6.1.1.17, 6.1.1.24). Catalysed by glutamyl-tRNA synthetase: gltX (CELL2_04785), gltX (CELL2_07460).
  3-Phospho-D-glycerate <=> 3-Phosphonooxypyruvate. 3-Phospho-D-glycerate + NAD+ <=> 3-Phosphonooxypyruvate + NADH + H+ (R01513, EC 1.1.1.95). Catalysed by D-3-phosphoglycerate dehydrogenase / 2-oxoglutarate reductase: CELL2_03145.
  Glycerone phosphate <=> Methylglyoxal. Glycerone phosphate <=> Methylglyoxal + Orthophosphate (R01016, EC 4.2.3.3). Catalysed by methylglyoxal synthase: mgsA (CELL2_08165).
  D-Fructose 6-phosphate <=> D-Fructose 1,6-bisphosphate. Diphosphate + D-Fructose 6-phosphate <=> Orthophosphate + D-Fructose 1,6-bisphosphate (R00764, EC 2.7.1.90). Catalysed by ATP-dependent phosphofructokinase / diphosphate-dependent phosphofructokinase: CELL2_03310.
  D-Ribose 5-phosphate <=> 5-Phospho-alpha-D-ribose 1-diphosphate. ATP + D-Ribose 5-phosphate <=> AMP + 5-Phospho-alpha-D-ribose 1-diphosphate (R01049, EC 2.7.6.1). Catalysed by ribose-phosphate pyrophosphokinase: CELL2_06125.
  Glutaconyl-1-CoA <=> Crotonoyl-CoA. Glutaconyl-1-CoA <=> Crotonoyl-CoA + CO2 (R03028, EC 1.3.8.6, 7.2.4.5). Catalysed by carboxybiotin decarboxylase: CELL2_00250; glutaconyl-CoA/methylmalonyl-CoA decarboxylase subunit gamma: CELL2_01105; glutaconyl-CoA/methylmalonyl-CoA decarboxylase subunit delta: CELL2_01110.
  L-Serine <=> O-Acetyl-L-serine. L-Serine + Acetyl-CoA <=> O-Acetyl-L-serine + CoA (R00586, EC 2.3.1.30). Catalysed by serine O-acetyltransferase: CELL2_01380.
  Hydrogen sulfide + O-Acetyl-L-serine <=> Acetate + L-Cysteine. O-Acetyl-L-serine + Hydrogen sulfide <=> L-Cysteine + Acetate (R00897, EC 2.5.1.47). Catalysed by cysteine synthase: CELL2_01385.
  L-Serine <=> 5,10-Methylenetetrahydromethanopterin. L-Serine + 5,6,7,8-Tetrahydromethanopterin <=> 5,10-Methylenetetrahydromethanopterin + Glycine + H2O (R09099, EC 2.1.2.1). Catalysed by glycine hydroxymethyltransferase: glyA.
  2-Phospho-D-glycerate <=> 3-Phospho-D-glycerate (R01518, EC 5.4.2.12). Catalysed by 2,3-bisphosphoglycerate-independent phosphoglycerate mutase: CELL2_05340.
  alpha-D-Glucose 6-phosphate <=> beta-D-Fructose 6-phosphate (R02740, EC 5.3.1.9). Catalysed by glucose-6-phosphate isomerase: CELL2_07290.
  D-Gluconic acid <=> 6-Phospho-D-gluconate. ATP + D-Gluconic acid <=> ADP + 6-Phospho-D-gluconate (R01737, EC 2.7.1.12). Catalysed by gluconokinase: CELL2_02565.
  L-Aspartate 4-semialdehyde <=> (2S,4S)-4-Hydroxy-2,3,4,5-tetrahydrodipicolinate. L-Aspartate 4-semialdehyde + Pyruvate <=> (2S,4S)-4-Hydroxy-2,3,4,5-tetrahydrodipicolinate + H2O (R10147, EC 4.3.3.7). Catalysed by 4-hydroxy-tetrahydrodipicolinate synthase: CELL2_06625.
  D-Tagaturonate <=> D-Fructuronate (R11624, EC 5.1.2.7). Catalysed by tagaturonate epimerase: CELL2_02585.
  Ammonia <=> L-Glutamine. ATP + L-Glutamate + Ammonia <=> ADP + Orthophosphate + L-Glutamine (R00253, EC 6.3.1.2). Catalysed by glutamine synthetase: CELL2_09150.
  Acrylic acid <=> Acrylamide. Acrylic acid + Ammonia <=> Acrylamide + H2O (R05551, EC 3.5.1.4). Catalysed by amidase: CELL2_04170.
  3'-Phosphoadenylyl sulfate <=> Adenylyl sulfate. 3'-Phosphoadenylyl sulfate + H2O <=> Adenylyl sulfate + Orthophosphate (R00508, EC 3.1.3.7). Catalysed by bifunctional oligoribonuclease and PAP phosphatase NrnA: CELL2_06300.
  UDP-glucose <=> UDP-glucuronate. UDP-glucose + H2O + 2 NAD+ <=> UDP-glucuronate + 2 NADH + 2 H+ (R00286, EC 1.1.1.22). Catalysed by UDPglucose 6-dehydrogenase: CELL2_01590.
  O-Phospho-L-serine <=> L-Serine. O-Phospho-L-serine + H2O <=> L-Serine + Orthophosphate (R00582, EC 3.1.3.3). Catalysed by phosphoserine phosphatase: CELL2_07345.
  Ethanol <=> Acetaldehyde. Ethanol + NAD+ <=> Acetaldehyde + NADH + H+ (R00754, EC 1.1.1.1). Catalysed by alcohol dehydrogenase: CELL2_04210.
  D-Fructose 1-phosphate <=> Glycerone phosphate. D-Fructose 1-phosphate <=> Glycerone phosphate + D-Glyceraldehyde (R02568, EC 4.1.2.13). Catalysed by fructose-bisphosphate aldolase, class II: CELL2_03390; fructose-bisphosphate aldolase, class I: CELL2_03250.
  alpha-D-Glucose <=> beta-D-Glucose (R01602, EC 5.1.3.3). Catalysed by aldose 1-epimerase: CELL2_03345.
  beta-D-Glucose <=> beta-D-Glucose 6-phosphate. ATP + beta-D-Glucose <=> ADP + beta-D-Glucose 6-phosphate (R01600, EC 2.7.1.2). Catalysed by glucokinase: CELL2_06885.
  alpha-D-Glucose <=> alpha-D-Glucose 6-phosphate. ATP + alpha-D-Glucose <=> ADP + alpha-D-Glucose 6-phosphate (R01786, EC 2.7.1.2). Catalysed by glucokinase: CELL2_06885.
  myo-Inositol <=> 2,4,6/3,5-Pentahydroxycyclohexanone. myo-Inositol + NAD+ <=> 2,4,6/3,5-Pentahydroxycyclohexanone + NADH + H+ (R01183, EC 1.1.1.18). Catalysed by myo-inositol 2-dehydrogenase / D-chiro-inositol 1-dehydrogenase: CELL2_02675.
  Benzoyl phosphate <=> Benzoate. Benzoyl phosphate + H2O <=> Benzoate + Orthophosphate (R01421, EC 3.6.1.7). Catalysed by acylphosphatase: CELL2_06460.
  D-Glucuronate <=> D-Fructuronate (R01482, EC 5.3.1.12). Catalysed by glucuronate isomerase: CELL2_04460.
  L-Homoserine <=> O-Phospho-L-homoserine. ATP + L-Homoserine <=> ADP + O-Phospho-L-homoserine (R01771, EC 2.7.1.39). Catalysed by homoserine kinase: CELL2_02035.
  O-Phospho-L-homoserine <=> L-Threonine. O-Phospho-L-homoserine + H2O <=> L-Threonine + Orthophosphate (R01466, EC 4.2.3.1). Catalysed by threonine synthase: CELL2_02030.
  L-Threonine <=> Glycine. L-Threonine <=> Glycine + Acetaldehyde (R00751, EC 4.1.2.48). Catalysed by threonine aldolase: CELL2_05465.
  L-Homoserine <=> L-Aspartate 4-semialdehyde. L-Homoserine + NAD+ <=> L-Aspartate 4-semialdehyde + NADH + H+ (R01773, EC 1.1.1.3). Catalysed by bifunctional aspartokinase / homoserine dehydrogenase 1: CELL2_02025.
  L-Homoserine <=> L-Aspartate 4-semialdehyde. L-Homoserine + NADP+ <=> L-Aspartate 4-semialdehyde + NADPH + H+ (R01775, EC 1.1.1.3). Catalysed by bifunctional aspartokinase / homoserine dehydrogenase 1: CELL2_02025.
  L-Homoserine <=> O-Succinyl-L-homoserine. Succinyl-CoA + L-Homoserine <=> CoA + O-Succinyl-L-homoserine (R01777, EC 2.3.1.46). Catalysed by homoserine O-succinyltransferase/O-acetyltransferase: CELL2_00245.
  L-Rhamnose <=> L-Rhamnulose (R02437, EC 5.3.1.14). Catalysed by L-rhamnose isomerase / sugar isomerase: CELL2_08710.
  L-Rhamnulose <=> L-Rhamnulose 1-phosphate. ATP + L-Rhamnulose <=> ADP + L-Rhamnulose 1-phosphate (R03014, EC 2.7.1.5). Catalysed by rhamnulokinase: CELL2_08700.
  L-Rhamnulose 1-phosphate <=> (S)-Lactaldehyde + Glycerone phosphate. L-Rhamnulose 1-phosphate <=> Glycerone phosphate + (S)-Lactaldehyde (R02263, EC 4.1.2.19). Catalysed by rhamnulose-1-phosphate aldolase: CELL2_08705.
  (S)-Lactate <=> Pyruvate. (S)-Lactate + NAD+ <=> Pyruvate + NADH + H+ (R00703, EC 1.1.1.27). Catalysed by L-lactate dehydrogenase: CELL2_04825.
  D-Mannonate <=> D-Fructuronate. D-Mannonate + NAD+ <=> D-Fructuronate + NADH + H+ (R02454, EC 1.1.1.57). Catalysed by fructuronate reductase: CELL2_04440.
  N-Succinyl-LL-2,6-diaminoheptanedioate <=> LL-2,6-Diaminoheptanedioate. N-Succinyl-LL-2,6-diaminoheptanedioate + H2O <=> Succinate + LL-2,6-Diaminoheptanedioate (R02734, EC 3.5.1.18). Catalysed by succinyl-diaminopimelate desuccinylase: CELL2_05925.
  LL-2,6-Diaminoheptanedioate <=> meso-2,6-Diaminoheptanedioate (R02735, EC 5.1.1.7). Catalysed by diaminopimelate epimerase: CELL2_06620.
  meso-2,6-Diaminoheptanedioate <=> L-Lysine. meso-2,6-Diaminoheptanedioate <=> L-Lysine + CO2 (R00451, EC 4.1.1.20). Catalysed by diaminopimelate decarboxylase: CELL2_06645.
  L-Fucose <=> L-Fuculose (R03163, EC 5.3.1.25, 5.3.1.3). Catalysed by L-fucose/D-arabinose isomerase: CELL2_03240.
  D-Allose 6-phosphate <=> D-Allulose 6-phosphate (R09030, EC 5.3.1.6). Catalysed by ribose 5-phosphate isomerase B: CELL2_08660.
  2,3,4,5-Tetrahydrodipicolinate <=> (2S,4S)-4-Hydroxy-2,3,4,5-tetrahydrodipicolinate. 2,3,4,5-Tetrahydrodipicolinate + NAD+ + H2O <=> (2S,4S)-4-Hydroxy-2,3,4,5-tetrahydrodipicolinate + NADH + H+ (R04198, EC 1.17.1.8). Catalysed by 4-hydroxy-tetrahydrodipicolinate reductase: CELL2_06630.
  2,3,4,5-Tetrahydrodipicolinate <=> (2S,4S)-4-Hydroxy-2,3,4,5-tetrahydrodipicolinate. 2,3,4,5-Tetrahydrodipicolinate + NADP+ + H2O <=> (2S,4S)-4-Hydroxy-2,3,4,5-tetrahydrodipicolinate + NADPH + H+ (R04199, EC 1.17.1.8). Catalysed by 4-hydroxy-tetrahydrodipicolinate reductase: CELL2_06630.
  N-Succinyl-LL-2,6-diaminoheptanedioate <=> N-Succinyl-2-L-amino-6-oxoheptanedioate. N-Succinyl-LL-2,6-diaminoheptanedioate + 2-Oxoglutarate <=> N-Succinyl-2-L-amino-6-oxoheptanedioate + L-Glutamate (R04475, EC 2.6.1.17). Catalysed by acetylornithine/N-succinyldiaminopimelate aminotransferase: CELL2_05290.
  Chloroacetic acid <=> Glycolate. Chloroacetic acid + H2O <=> Glycolate + Hydrochloric acid (R05287, EC 3.8.1.2). Catalysed by 2-haloacid dehalogenase: CELL2_08205.
  trans-3-Chloro-2-propene-1-ol <=> trans-3-Chloroallyl aldehyde. trans-3-Chloro-2-propene-1-ol + NAD+ <=> trans-3-Chloroallyl aldehyde + NADH + H+ (R05233, EC 1.1.1.1). Catalysed by alcohol dehydrogenase: CELL2_04210.
  cis-3-Chloro-2-propene-1-ol <=> cis-3-Chloroallyl aldehyde. cis-3-Chloro-2-propene-1-ol + NAD+ <=> cis-3-Chloroallyl aldehyde + NADH + H+ (R05234, EC 1.1.1.1). Catalysed by alcohol dehydrogenase: CELL2_04210.
  D-Mannonate <=> 2-Dehydro-3-deoxy-D-gluconate. D-Mannonate <=> 2-Dehydro-3-deoxy-D-gluconate + H2O (R05606, EC 4.2.1.8). Catalysed by mannonate dehydratase: CELL2_04435.
  1-Hydroxymethylnaphthalene <=> 1-Naphthaldehyde. 1-Hydroxymethylnaphthalene + NAD+ <=> 1-Naphthaldehyde + NADH + H+ (R06917, EC 1.1.1.1). Catalysed by alcohol dehydrogenase: CELL2_04210.
  (2-Naphthyl)methanol <=> 2-Naphthaldehyde. (2-Naphthyl)methanol + NAD+ <=> 2-Naphthaldehyde + NADH + H+ (R06927, EC 1.1.1.1). Catalysed by alcohol dehydrogenase: CELL2_04210.
  2-Phenylacetamide <=> Phenylacetic acid. 2-Phenylacetamide + H2O <=> Phenylacetic acid + Ammonia (R02540, EC 3.5.1.4). Catalysed by amidase: CELL2_04170.
  Benzamide <=> Benzoate. Benzamide + H2O <=> Benzoate + Ammonia (R05590, EC 3.5.1.4). Catalysed by amidase: CELL2_04170.
  2,4-Diamino-6-nitrotoluene <=> 2,4-Diamino-6-hydroxylaminotoluene (R08034, EC 1.2.7.1). Catalysed by pyruvate ferredoxin oxidoreductase alpha subunit: CELL2_04705; pyruvate ferredoxin oxidoreductase beta subunit: CELL2_04700; pyruvate ferredoxin oxidoreductase delta subunit: CELL2_04710; pyruvate ferredoxin oxidoreductase gamma subunit: CELL2_04715.
  1D-chiro-Inositol <=> 1-Keto-D-chiro-inositol. 1D-chiro-Inositol + NAD+ <=> 1-Keto-D-chiro-inositol + NADH + H+ (R09951, EC 1.1.1.369). Catalysed by myo-inositol 2-dehydrogenase / D-chiro-inositol 1-dehydrogenase: CELL2_02675.

## Modules complete in this genome
  Pentose phosphate pathway (Pentose phosphate cycle) (M00004)
  Pentose phosphate pathway, oxidative phase, glucose-6P => ribulose-5P (M00006)
  Pentose phosphate pathway, non-oxidative phase, fructose-6P => ribose-5P (M00007)
  Phosphate acetyltransferase-acetate kinase pathway, acetyl-CoA => acetate (M00579)
